# De Novo Triacylglycerol Biosynthesis TG(16:1(9Z)/15:0/18:3(6Z,9Z,12Z)) (SMP0154441)

Organism: Bos taurus
Category: Metabolite Pathway / Metabolic
Propagated by homology from SMP0021203

## Reactions among these elements
1. Dihydroxyacetone phosphate + NADH => Glycerol 3-phosphate + NAD; catalysed by Glycerol-3-phosphate dehydrogenase [NAD(+)], cytoplasmic (GPD1)
2. Palmitoleyl-CoA + Glycerol 3-phosphate => Coenzyme A + LysoPA(16:1(9Z)/0:0); catalysed by Glycerol-3-phosphate acyltransferase (GNPAT), glycerol-3-phosphate acyltransferase
3. LysoPA(16:1(9Z)/0:0) + Pentadecanoyl-CoA => Coenzyme A + PA(16:1(9Z)/15:0); catalysed by 1-Acyl-sn-glycerol-3-phosphate acyltransferase
4. PA(16:1(9Z)/15:0) + Water => DG(16:1(9Z)/15:0/0:0) + Phosphate; catalysed by Phosphatidate phosphatase
5. DG(16:1(9Z)/15:0/0:0) + γ-Linolenoyl-CoA => TG(16:1(9Z)/15:0/18:3(6Z,9Z,12Z)) + Coenzyme A; catalysed by Diacylglycerol O-acyltransferase

## Proteins
Glycerol-3-phosphate dehydrogenase [NAD(+)], cytoplasmic (GPD1, Q5EA88)

## Metabolites
Coenzyme A; DG(16:1(9Z)/15:0/0:0); Dihydroxyacetone phosphate; Glycerol 3-phosphate; Hydrogen Ion; LysoPA(16:1(9Z)/0:0); NAD; NADH; PA(16:1(9Z)/15:0); Palmitoleyl-CoA; Pentadecanoyl-CoA; Phosphate; TG(16:1(9Z)/15:0/18:3(6Z,9Z,12Z)); Water; γ-Linolenoyl-CoA

## Description
A triglyceride (TG, triacylglycerol, TAG, or triacylglyceride) is an ester derived from glycerol and three fatty acids. Triglycerides are the main constituents of body fat in humans and other animals, as well as vegetable fat. They are also present in the blood to enable the bidirectional transference of adipose fat and blood glucose from the liver, and are a major component of human skin oils. (Wikipedia) De novo biosynthesis of triglycerides is also known as the phosphatidic acid pathway, and it is mainly associated with the liver and adipose tissue. All membrane-localized enzymes are coloured dark green in the image. First, dihydroxyacetone phosphate (or glycerone phosphate) from glycolysis is used by the cytosolic enzyme glycerol-3-phosphate dehydrogenase [NAD(+)] to synthesize sn-glycerol 3-phosphate. Second, the mitochondrial outer membrane enzyme glycerol-3-phosphate acyltransferase esterifies an acyl-group to the sn-1 position of sn-glycerol 3-phosphate to form 1-acyl-sn-glycerol 3-phosphate (lysophosphatidic acid or LPA). The next three steps are localized to the endoplasmic reticulum membrane. The enzyme 1-acyl-sn-glycerol-3-phosphate acyltransferase converts LPA into phosphatidic acid (1,2-diacyl-sn-glycerol 3-phosphate) by esterifying an acyl-group to the sn-2 position of the glycerol backbone. Next, magnesium-dependent phosphatidate phosphatase catalyzes the conversion of phosphatidic acid into diacylglycerol. Last, the enzyme diacylglycerol O-acyltransferase synthesizes triacylglycerol from diacylglycerol and a fatty acyl-CoA.

## References
PMID 16305752, PMID 16276094, PMID 11860120, PMID 19393038, PMID 11827942, PMID 12077321